Lactobacillus plantarum strain 2003wt genome assembly (Tjmoutinho/Lactobacillus): Histidine metabolism
Organism: Lactiplantibacillus plantarum
14 reactions and 14 genes.
The model file names no subsystems; reactions are grouped by the subsystem or pathway that their identifiers have in BiGG, VMH, KEGG or MetaCyc, so a group may be only a fragment of its pathway.

1. 5-Amino-2-oxopentanoate:2-oxoglutarate aminotransferase (rxn02320_c), EC 2.6.1.9
   2-Oxoglutarate + L-histidinol-phosphate ⇌ L-Glutamate + imidazole acetol-phosphate  (cytosol)
   Genes: 1590_._550_._peg_._2747

2. N-Formimino-L-glutamate formiminohydrolase (rxn01639_c), EC 3.5.3.8
   L-Glutamate + Formamide → H2O + N-Formimino-L-glutamate  (cytosol)
   Genes: 1590_._550_._peg_._1123

3. 5-Formiminotetrahydrofolate:L-glutamate N-formiminotransferase (rxn01641_c), EC 2.1.2.5
   L-Glutamate + 5-Formiminotetrahydrofolate ⇌ Tetrahydrofolate + N-Formimino-L-glutamate  (cytosol)
   Genes: 1590_._550_._peg_._2954

4. 1-(5-phospho-D-ribosyl)-ATP:diphosphate phospho-alpha-D-ribosyl-transferase (rxn00789_c), EC 2.4.2.17
   ATP + PRPP → PPi + H+ + Phosphoribosyl-ATP  (cytosol)
   Genes: 1590_._550_._peg_._2737

5. Phosphoribosyl-ATP pyrophosphohydrolase (rxn02834_c), EC 3.6.1.31
   H2O + Phosphoribosyl-ATP → PPi + 2 H+ + Phosphoribosyl-AMP  (cytosol)
   Genes: 1590_._550_._peg_._2744 and 1590_._550_._peg_._2745

6. 1-(5-phospho-D-ribosyl)-AMP 1,6-hydrolase (rxn02835_c), EC 3.5.4.19
   H2O + Phosphoribosyl-AMP ⇌ phosphoribosylformiminoaicar-phosphate  (cytosol)
   Genes: 1590_._550_._peg_._2744 and 1590_._550_._peg_._2745

7. N-(5'-Phospho-D-ribosylformimino)-5-amino-1- (5''-phospho-D-ribosyl)-4-imidazolecarboxamide ketol-isomerase (rxn03175_c), EC 5.3.1.16
   H+ + phosphoribosylformiminoaicar-phosphate ⇌ phosphoribulosylformimino-AICAR-phosphate  (cytosol)
   Genes: 1590_._550_._peg_._2742

8. Imidazole-glycerol-3-phosphate synthase (rxn03135_c), EC 2.4.2.-, 4.1.3.-, 4.3.2.10
   L-Glutamine + phosphoribulosylformimino-AICAR-phosphate → L-Glutamate + 2 H+ + D-erythro-imidazol-glycerol-phosphate + AICAR  (cytosol)
   Genes: 1590_._550_._peg_._2743

9. D-erythro-1-(Imidazol-4-yl)glycerol 3-phosphate hydro-lyase (rxn02473_c), EC 4.2.1.19
   D-erythro-imidazol-glycerol-phosphate → H2O + imidazole acetol-phosphate  (cytosol)
   Genes: 1590_._550_._peg_._2740 or 1590_._550_._peg_._2376

10. L-Histidinol-phosphate phosphohydrolase (rxn02160_c), EC 3.1.3.15
   H2O + L-histidinol-phosphate → Phosphate + L-Histidinol  (cytosol)
   Genes: 1590_._550_._peg_._2736

11. L-Histidinol:NAD+ oxidoreductase (rxn02159_c), EC 1.1.1.23
   NAD + L-Histidinol ⇌ NADH + H+ + L-Histidinal  (cytosol)
   Genes: 1590_._550_._peg_._2739 or 1590_._550_._peg_._2739

12. L-Histidinal:NAD+ oxidoreductase (rxn00863_c), EC 1.1.1.23
   H2O + NAD + L-Histidinal → NADH + 2 H+ + L-Histidine  (cytosol)
   Genes: 1590_._550_._peg_._2739 or 1590_._550_._peg_._2739

13. beta-Alanyl-N(pai)-methyl-L-histidine hydrolase (rxn02353_c), EC 3.4.13.20, 3.4.13.5
   H2O + Anserine ⇌ beta-Alanine + 1-Methylhistidine  (cytosol)
   Genes: 1590_._550_._peg_._183

14. N-Formyl-L-aspartate amidohydrolase (rxn00376_c), EC 3.5.1.15, 3.5.1.8
   H2O + N-Formyl-L-aspartate ⇌ L-Aspartate + Formate  (cytosol)
   Genes: 1590_._550_._peg_._2039